Galactose metabolism in Limosilactobacillus reuteri
Subsystem of Lactobacillus reuteri strain KLR2004 (Tjmoutinho/Lactobacillus), a genome-scale metabolic model of Limosilactobacillus reuteri. It holds 15 reactions and 10 genes.
The model file names no subsystems; reactions are grouped by the subsystem or pathway that their identifiers have in BiGG, VMH, KEGG or MetaCyc, so a group may be only a fragment of its pathway.

- UDP-glucose ⇌ UDP-galactose in the cytosol. UDPglucose 4-epimerase (EC 5.1.3.2), encoded by 1598_._304_._peg_._716.
- UDP-galactose ⇌ UDP-D-galacto-1,4-furanose in the cytosol. UDP-D-galactopyranose furanomutase (EC 5.4.99.9), encoded by 1598_._304_._peg_._236.
- UTP + D-Galactose 1-phosphate ⇌ PPi + UDP-galactose in the cytosol. UTP:alpha-D-galactose-1-phosphate uridylyltransferase (EC 2.7.7.10), encoded by 1598_._304_._peg_._968.
- 6-Phospho-D-galactose ⇌ D-Tagatose 6-phosphate in the cytosol. D-Galactose 6-phosphate ketol-isomerase (EC 5.3.1.26), encoded by 1598_._304_._peg_._902.
- UTP + D-Tagatose 6-phosphate ⇌ UDP + H+ + D-Tagatose 1,6-biphosphate in the cytosol. UTP:D-Tagatose 6-phosphate 1-phosphotransferase (EC 2.7.1.11), encoded by 1598_._304_._peg_._363 or 1598_._304_._peg_._883.
- CTP + D-Tagatose 6-phosphate ⇌ H+ + CDP + D-Tagatose 1,6-biphosphate in the cytosol. CTP:D-Tagatose 6-phosphate 1-phosphotransferase (EC 2.7.1.11), encoded by 1598_._304_._peg_._363 or 1598_._304_._peg_._883.
- ATP + D-Tagatose 6-phosphate ⇌ ADP + H+ + D-Tagatose 1,6-biphosphate in the cytosol. ATP:D-tagatose-6-phosphate 1-phosphotransferase (EC 2.7.1.11, 2.7.1.144, 2.7.1.56), encoded by (1598_._304_._peg_._363 or 1598_._304_._peg_._883) or 1598_._304_._peg_._967.
- ITP + D-Tagatose 6-phosphate ⇌ H+ + IDP + D-Tagatose 1,6-biphosphate in the cytosol. ITP:D-Tagatose 6-phosphate 1-phosphotransferase (EC 2.7.1.11), encoded by 1598_._304_._peg_._363 or 1598_._304_._peg_._883.
- H2O + Stachyose → Galactose + Melitose in the cytosol. a-galactosidase (stachyose) (EC 3.2.1.22), encoded by 1598_._304_._peg_._1371.
- H2O + Melibiose ⇌ D-Glucose + Galactose in the cytosol. melibiose galactohydrolase (EC 3.2.1.22), encoded by 1598_._304_._peg_._1371.
- ATP + Galactose ⇌ ADP + H+ + D-Galactose 1-phosphate in the cytosol. ATP:D-galactose 1-phosphotransferase (EC 2.7.1.6), encoded by 1598_._304_._peg_._967.
- H2O + Melitose → Sucrose + Galactose in the cytosol. Raffinose galactohydrolase (EC 3.2.1.22), encoded by 1598_._304_._peg_._1371.
- H2O + Sucrose → D-Glucose + D-Fructose in the cytosol. sucrose glucohydrolase (EC 3.2.1.10, 3.2.1.20, 3.2.1.48), encoded by 1598_._304_._peg_._50.
- 2-Dehydro-3-deoxy-D-galactonate 6-phosphate ⇌ Pyruvate + Glyceraldehyde3-phosphate in the cytosol. 2-dehydro-3-deoxy-D-galactonate-6-phosphate D-glyceraldehyde-3-phosphate-lyase (pyruvate-forming) (EC 4.1.2.21, 4.1.2.55), encoded by 1598_._304_._peg_._875.
- H2O + Manninotriose → Galactose + Melibiose in the cytosol. rxn03838 (EC 3.2.1.22), encoded by 1598_._304_._peg_._1371.

Genes: 1598_._304_._peg_._363, 1598_._304_._peg_._883, 1598_._304_._peg_._967, 1598_._304_._peg_._716, 1598_._304_._peg_._50, 1598_._304_._peg_._236, 1598_._304_._peg_._902, 1598_._304_._peg_._1371, 1598_._304_._peg_._968, 1598_._304_._peg_._875